One subsystem of SRR9274838.asm1 (Gibbons-Lab/2021_microbiome_course_data), a genome-scale metabolic model of an organism or community that the file does not name: 24 reactions and 12 genes.
The model file names no subsystems; reactions are grouped by the subsystem or pathway that their identifiers have in BiGG, VMH, KEGG or MetaCyc, so a group may be only a fragment of its pathway.

reaction | equation | compartment | EC | gene rule | PMID
Acetyl-CoA carboxylase | Acetyl-CoA + ATP + Bicarbonate -> ADP + H+ + Malonyl CoA + Phosphate | cytosol | 6.4.1.2 | k141_119_2 or k141_119_3 or k141_13_9 or k141_260_15 or k141_93_30 or (k141_119_2 and k141_13_9) or (k141_119_2 and k141_260_15) or (k141_119_2 and k141_93_30) or (k141_119_3 and k141_260_15) or (k141_13_9 and k141_150_292) or (k141_13_9 and k141_260_15) or (k141_13_9 and k141_150_292 and k141_93_30) | -
Malonyl-CoA-ACP transacylase | Acyl carrier protein + Malonyl CoA <-> Coenzyme A + Malonyl-[acyl-carrier protein] | cytosol | 2.3.1.-, 2.3.1.0, 2.3.1.39, 2.3.1.85, 2.3.1.86 | k141_202_153 or (k141_202_153 and k141_280_126) | -
Acyl-CoA dehydrogenase (hexanoyl-CoA) | Flavin adenine dinucleotide oxidized + Hexanoyl-CoA (n-C6:0CoA) <-> Flavin adenine dinucleotide reduced + Trans-Hex-2-enoyl-CoA | cytosol | 1.3.99.3 | k141_97_63 | -
3-hydroxyacyl-CoA dehydratase (3-hydroxyhexanoyl-CoA) | (S)-3-Hydroxyhexanoyl-CoA <-> H2O + Trans-Hex-2-enoyl-CoA | cytosol | 4.2.1.17, 4.2.1.74 | k141_134_159 | -
Acyl-CoA dehydrogenase (octanoyl-CoA) | Flavin adenine dinucleotide oxidized + Octanoyl-CoA (n-C8:0CoA) <-> Flavin adenine dinucleotide reduced + Trans-Oct-2-enoyl-CoA | cytosol | 1.3.3.6, 1.3.8.7, 1.3.8.8, 1.3.99.-, 1.3.99.3 | k141_97_63 | -
3-hydroxyacyl-CoA dehydratase (3-hydroxyoctanoyl-CoA) | (S)-3-Hydroxyoctanoyl-CoA <-> H2O + Trans-Oct-2-enoyl-CoA | cytosol | 4.2.1.17, 4.2.1.74 | k141_134_159 | -
Acyl-CoA dehydrogenase (decanoyl-CoA) | Decanoyl-CoA (n-C10:0CoA) + Flavin adenine dinucleotide oxidized <-> Trans-Dec-2-enoyl-CoA + Flavin adenine dinucleotide reduced | cytosol | 1.3.99.3 | k141_97_63 | -
3-hydroxyacyl-CoA dehydratase (3-hydroxydecanoyl-CoA) | (S)-3-Hydroxydecanoyl-CoA <-> Trans-Dec-2-enoyl-CoA + H2O | cytosol | 4.2.1.17, 4.2.1.74 | k141_134_159 | -
Acyl-CoA dehydrogenase (dodecanoyl-CoA) | Dodecanoyl-CoA (n-C12:0CoA) + Flavin adenine dinucleotide oxidized <-> Trans-Dodec-2-enoyl-CoA + Flavin adenine dinucleotide reduced | cytosol | 1.3.3.6, 1.3.8.7, 1.3.8.8, 1.3.99.-, 1.3.99.3 | k141_97_63 | -
3-hydroxyacyl-CoA dehydratase (3-hydroxydodecanoyl-CoA) | (S)-3-Hydroxydodecanoyl-CoA <-> Trans-Dodec-2-enoyl-CoA + H2O | cytosol | 4.2.1.17, 4.2.1.74 | k141_134_159 | -
Acyl-CoA dehydrogenase (tetradecanoyl-CoA) | Flavin adenine dinucleotide oxidized + Tetradecanoyl-CoA (n-C14:0CoA) <-> Flavin adenine dinucleotide reduced + Trans-Tetradec-2-enoyl-CoA | cytosol | 1.3.3.6, 1.3.8.7, 1.3.8.8, 1.3.8.9, 1.3.99.-, 1.3.99.3 | k141_97_63 | -
3-cis-2-trans-enoyl-CoA isomerase | Tetradecenoyl-CoA (n-C14:1CoA) <-> Trans-Tetradec-2-enoyl-CoA | cytosol | 5.3.3.8 | k141_134_159 | -
3-hydroxyacyl-CoA dehydratase (3-hydroxytetradecanoyl-CoA) | (S)-3-Hydroxytetradecanoyl-CoA <-> H2O + Trans-Tetradec-2-enoyl-CoA | cytosol | 4.2.1.17, 4.2.1.74 | k141_134_159 | -
Acyl-CoA dehydrogenase (hexadecanoyl-CoA) | Flavin adenine dinucleotide oxidized + Palmitoyl-CoA (n-C16:0CoA) <-> Flavin adenine dinucleotide reduced + Trans-Hexadec-2-enoyl-CoA | cytosol | 1.3.3.6, 1.3.8.7, 1.3.8.8, 1.3.8.9, 1.3.99.-, 1.3.99.3 | k141_97_63 | -
3-cis-2-trans-enoyl-CoA isomerase | Hexadecenoyl-CoA (n-C16:1CoA) <-> Trans-Hexadec-2-enoyl-CoA | cytosol | 5.3.3.8 | k141_134_159 | -
3-hydroxyacyl-CoA dehydratase (3-hydroxyhexadecanoyl-CoA) | (S)-3-Hydroxyhexadecanoyl-CoA <-> H2O + Trans-Hexadec-2-enoyl-CoA | cytosol | 4.2.1.17, 4.2.1.74 | k141_134_159 | -
Acyl-CoA dehydrogenase (octadecanoyl-CoA) | Flavin adenine dinucleotide oxidized + Stearoyl-CoA (n-C18:0CoA) <-> Flavin adenine dinucleotide reduced + Trans-Octadec-2-enoyl-CoA | cytosol | - | k141_97_63 | -
3-cis-2-trans-enoyl-CoA isomerase | Octadecenoyl-CoA (n-C18:1CoA) <-> Trans-Octadec-2-enoyl-CoA | cytosol | 5.3.3.8 | k141_134_159 | -
3-hydroxyacyl-CoA dehydratase (3-hydroxyoctadecanoyl-CoA) | (S)-3-Hydroxyoctadecanoyl-CoA <-> H2O + Trans-Octadec-2-enoyl-CoA | cytosol | 4.2.1.134, 4.2.1.17 | k141_134_159 | -
3-hydroxyacyl-CoA dehydratase (3-hydroxybutanoyl-CoA) | (S)-3-Hydroxybutanoyl-CoA <-> Crotonoyl-CoA + H2O | cytosol | 4.2.1.150, 4.2.1.17, 4.2.1.55 | k141_134_159 | -
Acyl-CoA dehydrogenase (butanoyl-CoA) | Crotonoyl-CoA + Flavin adenine dinucleotide reduced -> Butanoyl-CoA + Flavin adenine dinucleotide oxidized | cytosol | - | k141_97_60 or k141_97_61 or k141_97_63 | -
Acetyl-CoA C-acyltransferase (butanoyl-CoA) (r) | Acetyl-CoA + Butanoyl-CoA <-> 3-Oxohexanoyl-CoA + Coenzyme A | cytosol | 2.3.1.16, 2.3.1.9 | - | -
Acyl-CoA dehydrogenase (butanoyl-CoA) | Butanoyl-CoA + Flavin adenine dinucleotide oxidized -> Crotonoyl-CoA + Flavin adenine dinucleotide reduced | cytosol | 1.3.3.6, 1.3.8.1, 1.3.8.7, 1.3.99.-, 1.3.99.3 | k141_97_63 | -
3-hydroxyacyl-CoA dehydratase (3-hydroxypentanoyl-CoA) | 3-Hydroxypentoyl-CoA <-> H2O + Pent-2-enoyl-CoA | cytosol | - | k141_134_159 | -

Subsystem: Membrane Lipid Metabolism